ModelinRefCondition_atocophe_c (bgoli/cbmpy-dev): Glyoxylate and dicarboxylate metabolism
Organism: an organism or community that the file does not name
5 reactions.
The model file names no subsystems; reactions are grouped by the subsystem or pathway that their identifiers have in BiGG, VMH, KEGG or MetaCyc, so a group may be only a fragment of its pathway.

1. 2-dehydro-3-deoxy-phosphogluconate aldolase (DDPGA), EC 4.1.3.16, 4.1.3.42
   4-Hydroxy-2-oxoglutarate <-> Pyruvate + Glyoxylate  (cytosol)

2. serine-glyoxilate aminotransferase (SPT_syn), EC 2.6.1.45
   Glyoxylate + L-Serine <-> Glycine + Hydroxypyruvate  (cytosol)

3. glyoxylate dehydrogenase (GLXO3r), EC 1.2.3.5
   O2 + H2O + Glyoxylate <-> H+ + Hydrogen peroxide + Oxalate  (cytosol)

4. Glycolate oxidase (GLYCTO1), EC 1.1.3.15
   O2 + Glycolate -> Hydrogen peroxide + Glyoxylate  (cytosol)

5. Formate Dehydrogenase (ferrocytochrome c6) (periplasm) (FDH6pp)
   2 Ferricytochrome c6 [periplasm] + Formate [cytosol] -> H+ [cytosol] + CO2 [cytosol] + 2 Ferrocytochrome c6 [periplasm]